Lactobacillus farciminis KCTC 3681 = DSM 20184 (Tjmoutinho/Lactobacillus): Retinol metabolism
Organism: Companilactobacillus farciminis KCTC 3681 = DSM 20184
4 reactions and 4 genes.
The model file names no subsystems; reactions are grouped by the subsystem or pathway that their identifiers have in BiGG, VMH, KEGG or MetaCyc, so a group may be only a fragment of its pathway.

1. Palmitoyl-CoA:retinol O-acyltransferase, EC 2.3.1.76
   Palmitoyl-CoA + Retinol <-> CoA + Retinol palmitate  (cytosol)
   Genes: 936140_._8_._peg_._1856

2. Acyl-CoA:retinol O-acyltransferase, EC 2.3.1.76
   Retinol + Acyl-CoA <-> CoA + H+ + Retinyl ester  (cytosol)
   Genes: 936140_._8_._peg_._1856

3. Retinol:NAD+ oxidoreductase, EC 1.1.1.1, 1.1.1.105
   NAD + Retinol <-> NADH + H+ + Retinal  (cytosol)
   Genes: 936140_._8_._peg_._1461 or 936140_._8_._peg_._1726 or 936140_._8_._peg_._1831

4. Palmitoyl-CoA:retinol O-acyltransferase, EC 2.3.1.76
   Palmitoyl-CoA + 11-cis-Retinol <-> CoA + 11-cis-Retinyl palmitate  (cytosol)
   Genes: 936140_._8_._peg_._1856